# De Novo Triacylglycerol Biosynthesis TG(i-21:0/i-24:0/14:0) (SMP0148722, PW150391)

Organism: Mus musculus
Category: Metabolite Pathway / Metabolic
Propagated by homology from PW042457

## Description
A triglyceride (TG, triacylglycerol, TAG, or triacylglyceride) is an ester derived from glycerol and three fatty acids. Triglycerides are the main constituents of body fat in humans and other animals, as well as vegetable fat. They are also present in the blood to enable the bidirectional transference of adipose fat and blood glucose from the liver, and are a major component of human skin oils. (Wikipedia) De novo biosynthesis of triglycerides is also known as the phosphatidic acid pathway, and it is mainly associated with the liver and adipose tissue. All membrane-localized enzymes are coloured dark green in the image. First, dihydroxyacetone phosphate (or glycerone phosphate) from glycolysis is used by the cytosolic enzyme glycerol-3-phosphate dehydrogenase [NAD(+)] to synthesize sn-glycerol 3-phosphate. Second, the mitochondrial outer membrane enzyme glycerol-3-phosphate acyltransferase esterifies an acyl-group to the sn-1 position of sn-glycerol 3-phosphate to form 1-acyl-sn-glycerol 3-phosphate (lysophosphatidic acid or LPA). The next three steps are localized to the endoplasmic reticulum membrane. The enzyme 1-acyl-sn-glycerol-3-phosphate acyltransferase converts LPA into phosphatidic acid (1,2-diacyl-sn-glycerol 3-phosphate) by esterifying an acyl-group to the sn-2 position of the glycerol backbone. Next, magnesium-dependent phosphatidate phosphatase catalyzes the conversion of phosphatidic acid into diacylglycerol. Last, the enzyme diacylglycerol O-acyltransferase synthesizes triacylglycerol from diacylglycerol and a fatty acyl-CoA.

## Proteins
Glycerol-3-phosphate dehydrogenase [NAD(+)], cytoplasmic (Gpd1, P13707)

## Metabolites
Coenzyme A; DG(i-21:0/i-24:0/0:0); Dihydroxyacetone phosphate; Glycerol 3-phosphate; Hydrogen Ion; Isoheneicosanoyl-CoA; Isotetracosanoyl-CoA; LysoPA(i-21:0/0:0); NAD; NADH; PA(i-21:0/i-24:0); Phosphate; Tetradecanoyl-CoA ; TG(i-21:0/i-24:0/14:0); Water

## Reactions among these elements
1. Dihydroxyacetone phosphate + NADH => Glycerol 3-phosphate + NAD; catalyst: Glycerol-3-phosphate dehydrogenase [NAD(+)], cytoplasmic (Gpd1)
2. Isoheneicosanoyl-CoA + Glycerol 3-phosphate => Coenzyme A + LysoPA(i-21:0/0:0); catalyst: Glycerol-3-phosphate acyltransferase (Gpam)
3. LysoPA(i-21:0/0:0) + Isotetracosanoyl-CoA => Coenzyme A + PA(i-21:0/i-24:0); catalyst: 1-Acyl-sn-glycerol-3-phosphate acyltransferase (Agpat2)
4. PA(i-21:0/i-24:0) + Water => DG(i-21:0/i-24:0/0:0) + Phosphate; catalyst: Phosphatidate phosphatase (Lpin1)
5. DG(i-21:0/i-24:0/0:0) + Tetradecanoyl-CoA  => TG(i-21:0/i-24:0/14:0) + Coenzyme A; catalyst: Diacylglycerol O-acyltransferase

## References
PMID 3027100, PMID 3755721, PMID 3015943, PMID 1721057, PMID 16682971, PMID 16141072, PMID 9299423, PMID 14656967, PMID 15367102, PMID 11792863, PMID 11138012, PMID 9789033